Path2Models BMID000000140248: Tetracycline biosynthesis
Organism: Streptomyces coelicolor (strain ATCC BAA-471 / A3(2) / M145)
2 reactions and 5 genes.
The model assigns no subsystems; reactions are grouped by the KEGG pathway of their KEGG reaction, so a group may be only a fragment of its pathway. Arrows are two-way because the pipeline did not curate directions.

1. 4-keto-anhydrotetracycline:FADH2 oxidoreductase (7-halogenating) (MNXR59853_i), EC 1.14.14.-
   2 H2O + FAD + 4-Dedimethylamine-4-oxo-anhydro-7-Cl-tetracycline ⇌ H(+) + FADH2 + dioxygen + Cl(-) + 4-Dedimethylamino-4-oxo-anhydrotetracycline  (intracellular)
   Genes: SCO1275

2. Acetyl-CoA:carbon-dioxide ligase (ADP-forming) (MNXR358_i), EC 6.4.1.2
   H(+) + malonyl-CoA(5-) + ADP + phosphate ⇌ acetyl-CoA(4-) + ATP + bicarbonate  (intracellular)
   Genes: SCO2445 or SCO2777 or SCO4921 or SCO6271

Genes: SCO1275, SCO2445, SCO2777, SCO4921, SCO6271